Glycine, serine, alanine, and threonine metabolism in Helicobacter pylori Hp H 36
Subsystem of AGORA2 Helicobacter pylori Hp H 36, a genome-scale metabolic model of Helicobacter pylori Hp H 36, version 2.01. It holds 15 reactions and 17 genes.
Reactions are grouped by the subsystem they have in other AGORA2 strains.

1. O3-acetyl-L-serine:pyrazole 1-(2-amino-2-carboxyethyl)transferase
   O-Acetyl-L-serine + Pyrazole <=> Acetate + beta-Pyrazol-1-ylalanine + H+  (cytoplasm)
   Genes: WP_000858324.1

2. L-2-amino-3-oxobutanoate decarboxylation (spontaneous), EC 1.1.1.381
   L-2-amino-3-oxobutanoic acid + H+ => ammonioacetone + CO2  (cytoplasm)
   Genes: AYS58_RS04210 or WP_001881213.1
   MetaNetX MNXR68366

3. aspartate kinase, irreversible
   L-aspartate + ATP => 4-Phospho-L-aspartate + ADP  (cytoplasm)
   Genes: 992044.3.1383.peg

4. aspartate-semialdehyde dehydrogenase, EC 1.2.1.11
   L-Aspartate 4-semialdehyde + NADP+ + phosphate <=> 4-Phospho-L-aspartate + H+ + NADPH  (cytoplasm)
   Genes: 992044.3.1345_2.peg
   MetaNetX MNXR832

5. choline dehydrogenase, EC 1.1.1.-, 1.1.1.1
   Choline + NAD+ => betaine aldehyde + H+ + NADH  (cytoplasm)
   Genes: AYS58_RS07870 or AYS58_RS02910
   Rhea 33054; KEGG R08557; MetaNetX MNXR96697

6. homoserine dehydrogenase (NADH), EC 1.1.1.3
   L-homoserine + NAD+ <=> L-Aspartate 4-semialdehyde + H+ + NADH  (cytoplasm)
   Genes: 992044.3.1158.peg
   MetaNetX MNXR3044

7. homoserine dehydrogenase (NADPH), EC 1.1.1.3
   L-homoserine + NADP+ <=> L-Aspartate 4-semialdehyde + H+ + NADPH  (cytoplasm)
   Genes: 992044.3.1158.peg
   MetaNetX MNXR3045

8. homoserine kinase, EC 2.7.1.39
   ATP + L-homoserine => ADP + H+ + O-phosphonato-L-homoserine(2-)  (cytoplasm)
   Genes: 992044.3.534_6.peg
   Rhea 13988; KEGG R01771; MetaNetX MNXR100737

9. Threonine Synthase, EC 4.2.3.1
   H2O + O-phosphonato-L-homoserine(2-) => phosphate + L-threonine  (cytoplasm)
   Genes: 992044.3.229.peg
   KEGG R01466; MetaNetX MNXR104846

10. O-carbamoyl-L-serine ammonia-lyase (decarboxylating; pyruvate-forming)
   H2O + H+ + O-Carbamoyl-L-serine <=> CO2 + 2 Ammonium + Pyruvate  (cytoplasm)
   Genes: WP_000146012.1

11. 3-Phospho-D-glycerateNAD+ 2-oxidoreductase, EC 1.1.1.95
   3-Phospho-D-glycerate + NAD+ <=> 3-phosphonatooxypyruvate(3-) + H+ + NADH  (cytoplasm)
   Genes: 992044.3.227.peg or 992044.3.657.peg
   MetaNetX MNXR4184

12. Phosphoserine Transaminase, EC 2.6.1.52
   3-phosphonatooxypyruvate(3-) + L-glutamate => 2-Oxoglutarate + O-Phospho-L-serine  (cytoplasm)
   Genes: 992044.3.1066_2.peg
   Rhea 14332; KEGG R04173; MetaNetX MNXR103225

13. Phosphoserine Phosphatase (L-Serine), EC 3.1.3.3
   H2O + O-Phospho-L-serine => phosphate + L-serine  (cytoplasm)
   Genes: 992044.3.891_4.peg
   Rhea 21211; KEGG R00582; MetaNetX MNXR103260

14. L-Serine hydro-lyase (adding homocysteine)
   Hydrogen sulfide + L-serine => L-cysteine + H2O  (cytoplasm)
   Genes: AYS58_RS01120
   MetaNetX MNXR35532

15. Glycine Hydroxymethyltransferase, Reversible, EC 2.1.2.1
   L-serine + 5,6,7,8-Tetrahydrofolate <=> Glycine + H2O + 5,10-Methylenetetrahydrofolate  (cytoplasm)
   Genes: 992044.3.314.peg
   Rhea 15484; KEGG R00945; MetaNetX MNXR100142